Cardiolipin Biosynthesis CL(a-13:0/14:0/22:0/i-24:0) (SMP0675336)

Organism: Rattus norvegicus
Category: Metabolite Pathway / Metabolic
Propagated by homology from SMP0230678

Summary:
Cardiolipin (CL) is an important component of the inner mitochondrial membrane where it constitutes about 20% of the total lipid composition. It is essential for the optimal function of numerous enzymes that are involved in mitochondrial energy metabolism (Wikipedia). Cardiolipin biosynthesis occurs mainly in the mitochondria, but there also exists an alternative synthesis route for CDP-diacylglycerol that takes place in the endoplasmic reticulum. This second route may supplement this pathway. All membrane-localized enzymes are coloured dark green in the image. First, dihydroxyacetone phosphate (or glycerone phosphate) from glycolysis is used by the cytosolic enzyme glycerol-3-phosphate dehydrogenase [NAD(+)] to synthesize sn-glycerol 3-phosphate. Second, the mitochondrial outer membrane enzyme glycerol-3-phosphate acyltransferase esterifies an acyl-group to the sn-1 position of sn-glycerol 3-phosphate to form 1-acyl-sn-glycerol 3-phosphate (lysophosphatidic acid or LPA). Third, the enzyme 1-acyl-sn-glycerol-3-phosphate acyltransferase converts LPA into phosphatidic acid (PA or 1,2-diacyl-sn-glycerol 3-phosphate) by esterifying an acyl-group to the sn-2 position of the glycerol backbone. PA is then transferred to the inner mitochondrial membrane to continue cardiolipin synthesis. Fourth, magnesium-dependent phosphatidate cytidylyltransferase catalyzes the conversion of PA into CDP-diacylglycerol. Fifth, CDP-diacylglycerol--glycerol-3-phosphate 3-phosphatidyltransferase synthesizes phosphatidylglycerophosphate (PGP). Sixth, phosphatidylglycerophosphatase and protein-tyrosine phosphatase dephosphorylates PGP to form phosphatidylglycerol (PG). Last, cardiolipin synthase catalyzes the synthesis of cardiolipin by transferring a phosphatidyl group from a second CDP-diacylglycerol to PG. It requires a divalent metal cation cofactor.

References:
PMID 15057822, PMID 22673903, PMID 15489334, PMID 15632090